Model Exported from COBRA Toolbox (emilpaulitz/PCM): MetaCyc:L-arginine biosynthesis I (via L-ornithine)
Organism: an organism or community that the file does not name
6 reactions and 5 genes.

1. CBP synthase, EC 6.3.5.5
   H2O, water + 2 Adenosine 5-triphosphate + Glutamine + Bicarbonate => 2 Adenosine 5-diphosphate + Orthophosphate + Glutamate + 2 H+, proton + Carbamoyl phosphate  (chloroplast)
   Genes: ATBay_0_1G36850 and ATBay_0_3G36840

2. 2-(Nomega-L-arginino)succinate arginine-lyase (fumarate-forming) (reversible), EC 4.3.2.1
   L-Arginine + 2 H+, proton + Fumarate => N-(L-Arginino)succinate  (chloroplast)
   Genes: ATBay_0_5G19140

3. 2-(Nomega-L-arginino)succinate arginine-lyase (fumarate-forming), EC 4.3.2.1
   N-(L-Arginino)succinate => L-Arginine + 2 H+, proton + Fumarate  (chloroplast)
   Genes: ATBay_0_5G19140

4. Carbamoyl-phosphate:L-ornithine carbamoyltransferase, EC 2.1.3.3
   L-Ornithine + Carbamoyl phosphate => Orthophosphate + L-Citrulline  (chloroplast)
   Genes: ATBay_0_1G67920

5. Carbamoyl-phosphate:L-ornithine carbamoyltransferase (reversible), EC 2.1.3.3
   Orthophosphate + L-Citrulline => L-Ornithine + Carbamoyl phosphate  (chloroplast)
   Genes: ATBay_0_1G67920

6. L-Citrulline:L-aspartate ligase (AMP-forming), EC 6.3.4.5
   Adenosine 5-triphosphate + Aspartate + L-Citrulline => Adenosine 5-monophosphate + Diphosphate, Pyrophosphate + N-(L-Arginino)succinate  (chloroplast)
   Genes: ATBay_0_4G31810

Genes: ATBay_0_1G36850, ATBay_0_3G36840, ATBay_0_5G19140, ATBay_0_1G67920, ATBay_0_4G31810